Murein Recycling in an organism or community that the file does not name
Subsystem of SRR9222247.asm1 (Gibbons-Lab/2021_microbiome_course_data), a genome-scale metabolic model of an organism or community that the file does not name. It holds 26 reactions and 22 genes.
The model file names no subsystems; reactions are grouped by the subsystem or pathway that their identifiers have in BiGG, VMH, KEGG or MetaCyc, so a group may be only a fragment of its pathway.

1. D-alanine-D-alanine dipeptidase (ALAALAD), EC 3.4.13.22
   D-Alanyl-D-alanine + H2O -> 2 D-Alanine  (cytosol)
   Genes: k79_63_36 or k79_75_82
   Rhea 20661, 20662; KEGG R07651; MetaNetX MNXR95675

2. L-alanyl-gamma-L-glutamate peptidase (LALGP), EC 3.4.13.18
   L-alanine-L-glutamate + H2O -> L-Alanine + L-Glutamate  (cytosol)
   Genes: k79_106_56 or k79_86_46
   Rhea 29335, 29336; MetaNetX MNXR101011

3. Murein D,D-endopeptidase (murein5px4p) (periplasm) (MDDEP3pp)
   H2O + Two disacharide linked murein units, pentapeptide crosslinked tetrapeptide (A2pm->D-ala) (middle of chain) -> Two linked disacharide pentapeptide and tetrapeptide murein units (uncrosslinked, middle of chain)  (periplasm)
   Genes: k79_63_47 or k79_99_38
   MetaNetX MNXR101436

4. Murein D,D-endopeptidase (murein4px4px4p) (periplasm) (MDDEP4pp)
   H2O + Three disacharide linked murein units (tetrapeptide crosslinked tetrapeptide (A2pm->D-ala) & tetrapeptide corsslinked tetrapeptide (A2pm->D-ala)) (middle of chain) -> Three disacharide linked murein units (tetrapeptide crosslinked tetrapeptide (A2pm->D-ala), one uncrosslinked tetrapaptide) (middle of chain)  (periplasm)
   Genes: k79_63_47 or k79_99_38
   MetaNetX MNXR143211

5. Murein lytic transglycosylase (murein4px4p4p) (periplasm) (MLTGY4pp)
   Three disacharide linked murein units (tetrapeptide crosslinked tetrapeptide (A2pm->D-ala), one uncrosslinked tetrapaptide) (middle of chain) -> N-Acetyl-D-glucosamine(anhydrous)N-Acetylmuramyl-tetrapeptide + Two disacharide linked murein units, tetrapeptide corsslinked tetrapeptide (A2pm->D-ala) (middle of chain)  (periplasm)
   MetaNetX MNXR143248

6. N-Acetyl-D-glucosamine(anhydrous)N-Acetylmuramyl-tetrapeptide amidase (periplasm) (AGM4PApp)
   N-Acetyl-D-glucosamine(anhydrous)N-Acetylmuramyl-tetrapeptide + H2O -> L-alanine-D-glutamate-meso-2,6-diaminoheptanedioate-D-alanine + N-Acetyl-D-glucosamine(anhydrous)N-Acetylmuramic acid  (periplasm)
   Genes: k79_2_4 or k79_60_21 or k79_8_23
   MetaNetX MNXR95546

7. Tetrapeptide (LalaDgluMdapDala) transport via ABC system (periplasm) (4PEPTabcpp)
   L-alanine-D-glutamate-meso-2,6-diaminoheptanedioate-D-alanine [periplasm] + ATP [cytosol] + H2O [cytosol] -> L-alanine-D-glutamate-meso-2,6-diaminoheptanedioate-D-alanine [cytosol] + ADP [cytosol] + H+ [cytosol] + Phosphate [cytosol]
   Genes: k79_59_21 or k79_93_61 or (k79_42_92 and k79_59_21 and k79_93_61) or (k79_71_18 and k79_93_60 and k79_93_62) or (k79_31_21 and k79_71_18 and k79_93_60 and k79_93_62)
   MetaNetX MNXR95050

8. Tetrapeptide L,D-carboxypeptidase (4PCP)
   L-alanine-D-glutamate-meso-2,6-diaminoheptanedioate-D-alanine + H2O -> L-alanine-D-glutamate-meso-2,6-diaminoheptanedioate + D-Alanine  (cytosol)
   Genes: k79_19_64 or k79_92_63
   MetaNetX MNXR95049

9. UDP-N-acetylmuramate:L-alanyl-gamma-D-glutamyl-meso-diaminopimelate ligase (UM3PL)
   L-alanine-D-glutamate-meso-2,6-diaminoheptanedioate + ATP + UDP-N-acetylmuramate -> ADP + H+ + Phosphate + UDP-N-acetylmuramoyl-L-alanyl-D-gamma-glutamyl-meso-2,6-diaminopimelate  (cytosol)
   Genes: k79_73_73
   MetaNetX MNXR143440

10. UDP-N-acetylmuramate:L-alanyl-gamma-D-glutamyl-meso-diaminopimelate-D-alanine ligase (UM4PL)
   L-alanine-D-glutamate-meso-2,6-diaminoheptanedioate-D-alanine + ATP + UDP-N-acetylmuramate -> ADP + H+ + Phosphate + UDP-N-acetylmuramoyl-L-alanyl-D-gamma-glutamyl-meso-2,6-diaminopimelate-D-alanine  (cytosol)
   Genes: k79_73_73
   MetaNetX MNXR143441

11. UDP-N-acetylmuramoyl-L-alanyl-D-gamma-glutamyl-meso-2,6-diaminopimelate-D-alanine L,D-carboxypeptidase (UM4PCP)
   H2O + UDP-N-acetylmuramoyl-L-alanyl-D-gamma-glutamyl-meso-2,6-diaminopimelate-D-alanine -> D-Alanine + UDP-N-acetylmuramoyl-L-alanyl-D-gamma-glutamyl-meso-2,6-diaminopimelate  (cytosol)
   Genes: k79_19_64 or k79_92_63
   MetaNetX MNXR105116

12. GlcNAc-anhMurNAc tetrapeptide transport in via proton symport (periplasm) (AGM4Pt2pp)
   N-Acetyl-D-glucosamine(anhydrous)N-Acetylmuramyl-tetrapeptide [periplasm] + H+ [periplasm] -> N-Acetyl-D-glucosamine(anhydrous)N-Acetylmuramyl-tetrapeptide [cytosol] + H+ [cytosol]
   MetaNetX MNXR95549

13. N-Acetyl-D-glucosamine(anhydrous)N-Acetylmuramyl-tetrapeptide L,D-carboxypeptidase (AGM4PCP)
   N-Acetyl-D-glucosamine(anhydrous)N-Acetylmuramyl-tetrapeptide + H2O -> D-Alanine + N-Acetyl-D-glucosamine(anhydrous)N-Acetylmuramyl-tripeptide  (cytosol)
   Genes: k79_19_64 or k79_92_63
   MetaNetX MNXR95547

14. N-Acetyl-D-glucosamine(anhydrous)N-Acetylmuramyl-tripeptide amidase (AGM3PA)
   N-Acetyl-D-glucosamine(anhydrous)N-Acetylmuramyl-tripeptide + H2O -> L-alanine-D-glutamate-meso-2,6-diaminoheptanedioate + N-Acetyl-D-glucosamine(anhydrous)N-Acetylmuramic acid  (cytosol)
   MetaNetX MNXR95543

15. N-Acetyl-D-glucosamine(anhydrous)N-Acetylmuramyl beta -1,4-N-acetylglucosaminidase (AGMH)
   N-Acetyl-D-glucosamine(anhydrous)N-Acetylmuramic acid + H2O -> N-Acetyl-D-glucosamine + 1,6-anhydrous-N-Acetylmuramate  (cytosol)
   MetaNetX MNXR95550

16. N-acetylglucosamine kinase (ACGAMK), EC 2.7.1.59
   N-Acetyl-D-glucosamine + ATP -> N-Acetyl-D-glucosamine 6-phosphate + ADP + H+  (cytosol)
   Genes: k79_71_24 or k79_8_31
   Rhea 17417, 17418; KEGG R01201; MetaNetX MNXR95249

17. 1,6-anhydrous-N-Acetylmuramate kinase (ANHMK)
   1,6-anhydrous-N-Acetylmuramate + ATP + H2O -> N-acetylmuramate 6-phosphate + ADP + H+  (cytosol)
   MetaNetX MNXR95840

18. N-Acetyl-D-glucosamine(anhydrous)N-Acetylmuramyl-tetrapeptide beta -1,4-N-acetylglucosaminidase (AGM4PH)
   N-Acetyl-D-glucosamine(anhydrous)N-Acetylmuramyl-tetrapeptide + H2O -> N-Acetyl-D-glucosamine + 1,6-anhydrous-N-Acetylmuramyl-tetrapeptide  (cytosol)
   MetaNetX MNXR95548

19. Anhydrous-N-Acetylmuramyl-tetrapeptide L,D-carboxypeptidase (AM4PCP)
   1,6-anhydrous-N-Acetylmuramyl-tetrapeptide + H2O -> D-Alanine + 1,6-anhydrous-N-Acetylmuramyl-tripeptide  (cytosol)
   Genes: k79_19_64 or k79_92_63
   MetaNetX MNXR95794

20. Anhydrous-N-Acetylmuramyl-tripeptide amidase (AM3PA)
   1,6-anhydrous-N-Acetylmuramyl-tripeptide + H2O -> L-alanine-D-glutamate-meso-2,6-diaminoheptanedioate + 1,6-anhydrous-N-Acetylmuramate  (cytosol)
   MetaNetX MNXR95792

21. Murein D,D-endopeptidase (murein4px4p) (periplasm) (MDDEP1pp)
   H2O + Two disacharide linked murein units, tetrapeptide corsslinked tetrapeptide (A2pm->D-ala) (middle of chain) -> Two linked disacharide tetrapeptide murein units (uncrosslinked, middle of chain)  (periplasm)
   Genes: k79_63_47 or k79_99_38
   MetaNetX MNXR143210

22. Murein lytic transglycosylase (murein4p4p) (periplasm) (MLTGY1pp)
   Two linked disacharide tetrapeptide murein units (uncrosslinked, middle of chain) -> 2 N-Acetyl-D-glucosamine(anhydrous)N-Acetylmuramyl-tetrapeptide  (periplasm)
   MetaNetX MNXR143245

23. Murein L,D-endopeptidase (murein5px3p) (periplasm) (MLDEP2pp)
   H2O + Two disacharide linked murein units, pentapeptide corsslinked tripeptide (A2pm->A2pm) (middle of chain) -> Two linked disacharide pentapeptide and tripeptide murein units (uncrosslinked, middle of chain)  (periplasm)
   Genes: k79_60_28 or k79_99_38
   MetaNetX MNXR143243

24. Murein lytic transglycosylase (murein4p3p) (periplasm) (MLTGY2pp)
   Two linked disacharide tetrapeptide and tripeptide murein units (uncrosslinked, middle of chain) -> N-Acetyl-D-glucosamine(anhydrous)N-Acetylmuramyl-tripeptide + N-Acetyl-D-glucosamine(anhydrous)N-Acetylmuramyl-tetrapeptide  (periplasm)
   MetaNetX MNXR143246

25. N-Acetyl-D-glucosamine(anhydrous)N-Acetylmuramyl-tripeptide amidase (periplasm) (AGM3PApp)
   N-Acetyl-D-glucosamine(anhydrous)N-Acetylmuramyl-tripeptide + H2O -> L-alanine-D-glutamate-meso-2,6-diaminoheptanedioate + N-Acetyl-D-glucosamine(anhydrous)N-Acetylmuramic acid  (periplasm)
   Genes: k79_2_4 or k79_60_21 or k79_8_23
   MetaNetX MNXR95543

26. Tripeptide (LalaDgluMdap) transport via ABC system (periplasm) (3PEPTabcpp)
   L-alanine-D-glutamate-meso-2,6-diaminoheptanedioate [periplasm] + ATP [cytosol] + H2O [cytosol] -> L-alanine-D-glutamate-meso-2,6-diaminoheptanedioate [cytosol] + ADP [cytosol] + H+ [cytosol] + Phosphate [cytosol]
   Genes: k79_59_21 or k79_93_61 or (k79_42_92 and k79_59_21 and k79_93_61) or (k79_31_21 and k79_71_18 and k79_93_60 and k79_93_62)
   MetaNetX MNXR94970

Genes: k79_59_21, k79_93_61, k79_42_92, k79_31_21, k79_71_18, k79_93_60, k79_93_62, k79_19_64, k79_92_63, k79_71_24, k79_8_31, k79_2_4, k79_60_21, k79_8_23, k79_63_36, k79_75_82, k79_106_56, k79_86_46, k79_63_47, k79_99_38, k79_60_28, k79_73_73